Bile acid recycling in Homo sapiens
Subsystem of blankName (saracardoso/Metabolic_Models), a genome-scale metabolic model of Homo sapiens. It holds 33 reactions and 16 genes.

- H2O + sulfoglycolithocholate -> glycolithocholate + H+ + sulfate in the cytosol. MAR01847 (EC 3.1.6.2), encoded by STS. PMID 1606923, 10049998.
- AMP + choloyl-CoA + PPi <-> ATP + cholate + CoA in the endoplasmic reticulum. MAR01848 (EC 6.2.1.7), encoded by SLC27A5 or SLC27A2. PMID 10749848, 10884298, 438652.
- cholate [extracellular] + GSH [cytosol] + HCO3- [cytosol] <-> cholate [cytosol] + GSH [extracellular] + HCO3- [extracellular]. MAR01875, encoded by SLC7A9 or SLCO1A2 or SLCO1B3. PMID 11076394, 11076396, 14579113.
- glutathionyl-leukotriene C4 [cytosol] + glycocholate [extracellular] + HCO3- [cytosol] <-> glutathionyl-leukotriene C4 [extracellular] + glycocholate [cytosol] + HCO3- [extracellular]. MAR01883, encoded by SLC7A9 or SLCO1A2 or SLCO1B3. PMID 11076394, 11076396, 14579113.
- glutathionyl-leukotriene C4 [cytosol] + HCO3- [cytosol] + taurocholate [extracellular] <-> glutathionyl-leukotriene C4 [extracellular] + HCO3- [extracellular] + taurocholate [cytosol]. MAR01889, encoded by SLC7A9 or SLCO1A2 or SLCO1B3. PMID 11076394, 11076396, 14579113.
- glutathionyl-leukotriene C4 [cytosol] + HCO3- [cytosol] + taurochenodeoxycholate [extracellular] <-> glutathionyl-leukotriene C4 [extracellular] + HCO3- [extracellular] + taurochenodeoxycholate [cytosol]. MAR01892, encoded by SLC7A9 or SLCO1A2 or SLCO1B3. PMID 11076394, 11076396, 14579113.
- chenodiol [extracellular] + HCO3- [cytosol] + S-glutathionyl-2-4-dinitrobenzene [cytosol] <-> chenodiol [cytosol] + HCO3- [extracellular] + S-glutathionyl-2-4-dinitrobenzene [extracellular]. MAR01887, encoded by SLC7A9 or SLCO1A2 or SLCO1B3. PMID 11076394, 11076396, 14579113.
- ATP [cytosol] + chenodiol [cytosol] + H2O [cytosol] -> ADP [cytosol] + chenodiol [extracellular] + H+ [cytosol] + Pi [cytosol]. MAR01853, encoded by ABCC2 or ABCC1. PMID 14716480, 15209530, 15297262. Closed in the default model.
- chenodiol [extracellular] + 2 Na+ [extracellular] -> chenodiol [cytosol] + 2 Na+ [cytosol]. MAR01864, encoded by SLC10A1 or SLC10A2. PMID 11076396, 11819755, 17404808, 6384004. Closed in the default model.
- chenodiol [extracellular] + HCO3- [cytosol] + S-glutathionyl-ethacrynic acid [cytosol] <-> chenodiol [cytosol] + HCO3- [extracellular] + S-glutathionyl-ethacrynic acid [extracellular]. MAR01888, encoded by SLC7A9 or SLCO1A2 or SLCO1B3. PMID 11076394, 11076396, 14579113.
- chenodiol [extracellular] + glutathionyl-leukotriene C4 [cytosol] + HCO3- [cytosol] -> chenodiol [cytosol] + glutathionyl-leukotriene C4 [extracellular] + HCO3- [extracellular]. MAR01886, encoded by SLC7A9 or SLCO1A2 or SLCO1B3. PMID 11076394, 11076396, 14579113. Closed in the default model.
- ATP [cytosol] + H2O [cytosol] + taurochenodeoxycholate [cytosol] -> ADP [cytosol] + H+ [cytosol] + Pi [cytosol] + taurochenodeoxycholate [extracellular]. MAR01872, encoded by ABCB11 or ABCC1 or ABCC3 or ABCC4 or SLC51A or SLC51B. PMID 12663868, 17404808, 11076396. Closed in the default model.
- 2 Na+ [extracellular] + taurochenodeoxycholate [extracellular] -> 2 Na+ [cytosol] + taurochenodeoxycholate [cytosol]. MAR01866, encoded by SLC10A1 or SLC10A2. PMID 11076396, 11819755, 17404808, 6384004. Closed in the default model.
- GSH [cytosol] + HCO3- [cytosol] + taurochenodeoxycholate [extracellular] -> GSH [extracellular] + HCO3- [extracellular] + taurochenodeoxycholate [cytosol]. MAR01879, encoded by SLC7A9 or SLCO1A2 or SLCO1B3. PMID 11076394, 11076396, 14579113. Closed in the default model.
- HCO3- [cytosol] + S-glutathionyl-2-4-dinitrobenzene [cytosol] + taurochenodeoxycholate [extracellular] -> HCO3- [extracellular] + S-glutathionyl-2-4-dinitrobenzene [extracellular] + taurochenodeoxycholate [cytosol]. MAR01893, encoded by SLC7A9 or SLCO1A2 or SLCO1B3. PMID 11076394, 11076396, 14579113. Closed in the default model.
- HCO3- [cytosol] + S-glutathionyl-ethacrynic acid [cytosol] + taurochenodeoxycholate [extracellular] -> HCO3- [extracellular] + S-glutathionyl-ethacrynic acid [extracellular] + taurochenodeoxycholate [cytosol]. MAR01894, encoded by SLC7A9 or SLCO1A2 or SLCO1B3. PMID 11076394, 11076396, 14579113. Closed in the default model.
- ATP [cytosol] + H2O [cytosol] + taurocholate [cytosol] -> ADP [cytosol] + H+ [cytosol] + Pi [cytosol] + taurocholate [extracellular]. MAR01870, encoded by ABCB11 or ABCC3 or ABCC4 or SLC51A or SLC51B or ABCC11. PMID 12663868, 17404808, 11076396. Closed in the default model.
- 2 Na+ [extracellular] + taurocholate [extracellular] -> 2 Na+ [cytosol] + taurocholate [cytosol]. MAR01865, encoded by SLC10A1 or SLC10A2. PMID 11076396, 11819755, 17404808, 6384004. Closed in the default model.
- GSH [cytosol] + HCO3- [cytosol] + taurocholate [extracellular] -> GSH [extracellular] + HCO3- [extracellular] + taurocholate [cytosol]. MAR01877, encoded by SLC7A9 or SLCO1A2 or SLCO1B3. PMID 11076394, 11076396, 14579113. Closed in the default model.
- HCO3- [cytosol] + S-glutathionyl-2-4-dinitrobenzene [cytosol] + taurocholate [extracellular] -> HCO3- [extracellular] + S-glutathionyl-2-4-dinitrobenzene [extracellular] + taurocholate [cytosol]. MAR01890, encoded by SLC7A9 or SLCO1A2 or SLCO1B3. PMID 11076394, 11076396, 14579113. Closed in the default model.
- HCO3- [cytosol] + S-glutathionyl-ethacrynic acid [cytosol] + taurocholate [extracellular] -> HCO3- [extracellular] + S-glutathionyl-ethacrynic acid [extracellular] + taurocholate [cytosol]. MAR01891, encoded by SLC7A9 or SLCO1A2 or SLCO1B3. PMID 11076394, 11076396, 14579113. Closed in the default model.
- ATP [cytosol] + glycocholate [cytosol] + H2O [cytosol] -> ADP [cytosol] + glycocholate [extracellular] + H+ [cytosol] + Pi [cytosol]. MAR01868, encoded by ABCB11 or ABCC3 or ABCC4 or SLC51A or SLC51B or ABCC11. PMID 12663868, 17404808, 11076396. Closed in the default model.
- glycocholate [extracellular] + Na+ [extracellular] -> glycocholate [cytosol] + Na+ [cytosol]. MAR01862, encoded by SLC10A1 or SLC10A2. PMID 15297262. Closed in the default model.
- glycocholate [extracellular] + 2 Na+ [extracellular] -> glycocholate [cytosol] + 2 Na+ [cytosol]. MAR01863, encoded by SLC10A1 or SLC10A2. PMID 11076396, 11819755, 17404808, 6384004. Closed in the default model.
- glycocholate [extracellular] + GSH [cytosol] + HCO3- [cytosol] -> glycocholate [cytosol] + GSH [extracellular] + HCO3- [extracellular]. MAR01876, encoded by SLC7A9 or SLCO1A2 or SLCO1B3. PMID 11076394, 11076396, 14579113. Closed in the default model.
- glycocholate [extracellular] + HCO3- [cytosol] + S-glutathionyl-2-4-dinitrobenzene [cytosol] -> glycocholate [cytosol] + HCO3- [extracellular] + S-glutathionyl-2-4-dinitrobenzene [extracellular]. MAR01884, encoded by SLC7A9 or SLCO1A2 or SLCO1B3. PMID 11076394, 11076396, 14579113. Closed in the default model.
- glycocholate [extracellular] + HCO3- [cytosol] + S-glutathionyl-ethacrynic acid [cytosol] -> glycocholate [cytosol] + HCO3- [extracellular] + S-glutathionyl-ethacrynic acid [extracellular]. MAR01885, encoded by SLC7A9 or SLCO1A2 or SLCO1B3. PMID 11076394, 11076396, 14579113. Closed in the default model.
- cholate [extracellular] + glutathionyl-leukotriene C4 [cytosol] + HCO3- [cytosol] -> cholate [cytosol] + glutathionyl-leukotriene C4 [extracellular] + HCO3- [extracellular]. MAR01880, encoded by SLC7A9 or SLCO1A2 or SLCO1B3. PMID 11076394, 11076396, 14579113. Closed in the default model.
- cholate [extracellular] + HCO3- [cytosol] + S-glutathionyl-2-4-dinitrobenzene [cytosol] -> cholate [cytosol] + HCO3- [extracellular] + S-glutathionyl-2-4-dinitrobenzene [extracellular]. MAR01881, encoded by SLC7A9 or SLCO1A2 or SLCO1B3. PMID 11076394, 11076396, 14579113. Closed in the default model.
- cholate [extracellular] + HCO3- [cytosol] + S-glutathionyl-ethacrynic acid [cytosol] -> cholate [cytosol] + HCO3- [extracellular] + S-glutathionyl-ethacrynic acid [extracellular]. MAR01882, encoded by SLC7A9 or SLCO1A2 or SLCO1B3. PMID 11076394, 11076396, 14579113. Closed in the default model.
- ATP [cytosol] + bilirubin-bisglucuronoside [cytosol] + H2O [cytosol] -> ADP [cytosol] + bilirubin-bisglucuronoside [extracellular] + H+ [cytosol] + Pi [cytosol]. MAR01896, encoded by ABCC2 or ABCC1 or ABCC3. PMID 16983557, 16847695. Closed in the default model.
- glycochenodeoxycholate [extracellular] + 2 Na+ [extracellular] -> glycochenodeoxycholate [cytosol] + 2 Na+ [cytosol]. MAR01867, encoded by SLC10A1 or SLC10A2. PMID 11076396, 11819755, 17404808, 6384004. Closed in the default model.
- ATP [cytosol] + glycochenodeoxycholate [cytosol] + H2O [cytosol] -> ADP [cytosol] + glycochenodeoxycholate [extracellular] + H+ [cytosol] + Pi [cytosol]. MAR01874, encoded by ABCB11 or ABCC3 or ABCC4 or SLC51A or SLC51B. PMID 12663868, 17404808, 11076396. Closed in the default model.